A KEGG organism pathway
Organism: Wolbachia endosymbiont of Onchocerca ochengi (Prokaryotes > Bacteria > Alphaproteobacteria > Wolbachia)
Derived from the reference map by orthology, which does not show that the pathway is active here.

Reaction sequence 1
1) Pyruvate + Thiamin diphosphate => 2-(alpha-Hydroxyethyl)thiamine diphosphate. Pyruvate + Thiamin diphosphate <=> 2-(alpha-Hydroxyethyl)thiamine diphosphate + CO2 (R00014, EC 1.2.4.1). Catalysed by pyruvate dehydrogenase E1 component subunit alpha: wOo_08670; pyruvate dehydrogenase E1 component subunit beta: wOo_05880.
2) 2-(alpha-Hydroxyethyl)thiamine diphosphate + Enzyme N6-(lipoyl)lysine <=> [Dihydrolipoyllysine-residue acetyltransferase] S-acetyldihydrolipoyllysine + Thiamin diphosphate (R03270, EC 1.2.4.1). Catalysed by pyruvate dehydrogenase E1 component subunit alpha: wOo_08670; pyruvate dehydrogenase E1 component subunit beta: wOo_05880.
3) [Dihydrolipoyllysine-residue acetyltransferase] S-acetyldihydrolipoyllysine => Acetyl-CoA + Enzyme N6-(dihydrolipoyl)lysine. Acetyl-CoA + Enzyme N6-(dihydrolipoyl)lysine <=> CoA + [Dihydrolipoyllysine-residue acetyltransferase] S-acetyldihydrolipoyllysine (R02569, EC 2.3.1.12). Catalysed by pyruvate dehydrogenase E2 component (dihydrolipoyllysine-residue acetyltransferase): wOo_02910.
Alternative to steps 1-3: Pyruvate => Acetyl-CoA. Pyruvate + CoA + NAD+ <=> Acetyl-CoA + CO2 + NADH + H+ (R00209, EC 1.2.1.104). Catalysed by pyruvate dehydrogenase E1 component subunit alpha: wOo_08670; pyruvate dehydrogenase E1 component subunit beta: wOo_05880; dihydrolipoyl dehydrogenase: wOo_00040, wOo_09510; pyruvate dehydrogenase E2 component (dihydrolipoyllysine-residue acetyltransferase): wOo_02910.
4) Enzyme N6-(dihydrolipoyl)lysine <=> Enzyme N6-(lipoyl)lysine. Enzyme N6-(dihydrolipoyl)lysine + NAD+ <=> Enzyme N6-(lipoyl)lysine + NADH + H+ (R07618, EC 1.8.1.4). Catalysed by dihydrolipoyl dehydrogenase: wOo_00040, wOo_09510.

Reaction sequence 2
1) Octanoyl-[acp] => [Lipoyl-carrier protein E2]-N6-octanoyl-L-lysine. Octanoyl-[acp] + Lipoyl-carrier protein E2 <=> [Lipoyl-carrier protein E2]-N6-octanoyl-L-lysine + Acyl-carrier protein (R12427, EC 2.3.1.181). Catalysed by lipoyl(octanoyl) transferase: wOo_04290.
2) [Lipoyl-carrier protein E2]-N6-octanoyl-L-lysine => Enzyme N6-(dihydrolipoyl)lysine. [Lipoyl-carrier protein E2]-N6-octanoyl-L-lysine + [Fe-S] cluster scaffold protein carrying a [4Fe-4S]2+ cluster + 2 S-Adenosyl-L-methionine + 2 Reduced [2Fe-2S] ferredoxin + 8 H+ <=> Enzyme N6-(dihydrolipoyl)lysine + [Fe-S] cluster scaffold protein + 2 Hydrogen sulfide + 4 Fe2+ + 2 L-Methionine + 2 5'-Deoxyadenosine + 2 Oxidized [2Fe-2S] ferredoxin (R12423, EC 2.8.1.8). Catalysed by lipoyl synthase: wOo_07000.
3) From the substrate of step 1: Octanoyl-[acp] => [Glycine cleavage system H]-N6-octanoyl-L-lysine. Octanoyl-[acp] + Glycine cleavage system H <=> [Glycine cleavage system H]-N6-octanoyl-L-lysine + Acyl-carrier protein (R12428, EC 2.3.1.181). Catalysed by lipoyl(octanoyl) transferase: wOo_04290.
4) [Glycine cleavage system H]-N6-octanoyl-L-lysine => Dihydrolipoylprotein. [Glycine cleavage system H]-N6-octanoyl-L-lysine + [Fe-S] cluster scaffold protein carrying a [4Fe-4S]2+ cluster + 2 S-Adenosyl-L-methionine + 2 Reduced [2Fe-2S] ferredoxin + 8 H+ <=> Dihydrolipoylprotein + [Fe-S] cluster scaffold protein + 2 Hydrogen sulfide + 4 Fe2+ + 2 L-Methionine + 2 5'-Deoxyadenosine + 2 Oxidized [2Fe-2S] ferredoxin (R12424, EC 2.8.1.8). Catalysed by lipoyl synthase: wOo_07000.

Further reactions
Dihydrolipoylprotein <=> Lipoylprotein. Dihydrolipoylprotein + NAD+ <=> Lipoylprotein + NADH + H+ (R03815, EC 1.8.1.4). Catalysed by dihydrolipoyl dehydrogenase: wOo_00040, wOo_09510.
2-Oxoglutarate + Thiamin diphosphate => 3-Carboxy-1-hydroxypropyl-ThPP. 2-Oxoglutarate + Thiamin diphosphate <=> 3-Carboxy-1-hydroxypropyl-ThPP + CO2 (R00621, EC 1.2.4.2). Catalysed by 2-oxoglutarate dehydrogenase E1 component: wOo_09540.
3-Carboxy-1-hydroxypropyl-ThPP + Enzyme N6-(lipoyl)lysine <=> [Dihydrolipoyllysine-residue succinyltransferase] S-succinyldihydrolipoyllysine + Thiamin diphosphate (R03316, EC 1.2.4.2). Catalysed by 2-oxoglutarate dehydrogenase E1 component: wOo_09540.
[Dihydrolipoyllysine-residue succinyltransferase] S-glutaryldihydrolipoyllysine => Enzyme N6-(dihydrolipoyl)lysine + Glutaryl-CoA. Glutaryl-CoA + Enzyme N6-(dihydrolipoyl)lysine <=> CoA + [Dihydrolipoyllysine-residue succinyltransferase] S-glutaryldihydrolipoyllysine (R02571, EC 2.3.1.61). Catalysed by 2-oxoglutarate dehydrogenase E2 component (dihydrolipoamide succinyltransferase): wOo_02620.
[Dihydrolipoyllysine-residue succinyltransferase] S-succinyldihydrolipoyllysine => Succinyl-CoA + Enzyme N6-(dihydrolipoyl)lysine. Succinyl-CoA + Enzyme N6-(dihydrolipoyl)lysine <=> CoA + [Dihydrolipoyllysine-residue succinyltransferase] S-succinyldihydrolipoyllysine (R02570, EC 2.3.1.61). Catalysed by 2-oxoglutarate dehydrogenase E2 component (dihydrolipoamide succinyltransferase): wOo_02620.

This pathway is Lipoic acid metabolism - Wolbachia endosymbiont of Onchocerca ochengi.
KEGG pathway woo00785
Class: Metabolism > Metabolism of cofactors and vitamins

Modules complete in this genome
Pyruvate oxidation, pyruvate => acetyl-CoA (M00307)
Lipoic acid biosynthesis, plants and bacteria, octanoyl-ACP => dihydrolipoyl-E2/H (M00881)
